Cardiolipin Biosynthesis CL(12:0/15:0/15:0/30:0) (PW006821)

Organism: Saccharomyces cerevisiae S288C
Source: YMDB

Reactions of these enzymes among the pathway's metabolites:
1. PA(12:0/15:0) + Hydrogen Ion + Cytidine triphosphate => Pyrophosphate + CDP-DG(12:0/15:0); enzyme: Phosphatidate cytidylyltransferase (CDS1), Phosphatidate cytidylyltransferase, mitochondrial (TAM41)
2. CDP-DG(12:0/15:0) + Glycerol 3-phosphate => PGP(16:0/16:0) + Hydrogen Ion + Cytidine monophosphate; enzyme: CDP-diacylglycerol--glycerol-3-phosphate 3-phosphatidyltransferase (PGS1)
3. PGP(16:0/16:0) + water => phosphate + PG(16:0/16:0); enzyme: Phosphatidylglycerophosphatase GEP4, mitochondrial (GEP4)
4. PG(16:0/16:0) + CDP-DG(15:0/30:0) => Cytidine monophosphate + Hydrogen Ion + CL(12:0/15:0/15:0/30:0); enzyme: Cardiolipin synthase (CRD1)
5. CL(12:0/15:0/15:0/30:0) => 1-MLCL(0:0/12:0/15:0/15:0); enzyme: Cld1p (N1P9W4)
6. 2-MLCL(12:0/15:0/15:0/0:0) => CL(12:0/15:0/15:0/30:0); enzyme: Taz1p (N1NWI7)

Proteins:
Probable 1-acyl-sn-glycerol-3-phosphate acyltransferase (SLC1, YDL052C, P33333); Glycerol-3-phosphate O-acyltransferase 1 (GPT1, YBL011W, P32784); Glycerol-3-phosphate O-acyltransferase 2 (GPT2, YKR067W, P36148); Lysophospholipid acyltransferase (ALE1, YOR175C, Q08548); CDP-diacylglycerol--glycerol-3-phosphate 3-phosphatidyltransferase (PGS1, YCL004W, P25578); Phosphatidate cytidylyltransferase (CDS1, YBR029C, P38221); Cardiolipin synthase (CRD1, YDL142C, Q07560); Lipase 5 (TGL5, YOR081C, Q12043); Lipase 4 (TGL4, YKR089C, P36165); Phosphatidylglycerophosphatase GEP4, mitochondrial (GEP4, YHR100C, P38812); Taz1p (N1NWI7); Cld1p (N1P9W4); Mitochondrial distribution and morphology protein 35 (MDM35, YKL053C-A, O60200); Mitochondrial distribution and morphology protein 10 (MDM10, YAL010C, P18409); Maintenance of mitochondrial morphology protein 1 (MMM1, YLL006W, P41800); Mitochondrial distribution and morphology protein 34 (MDM34, YGL219C, P53083); Phosphatidate cytidylyltransferase, mitochondrial (TAM41, YGR046W, P53230); Protein UPS1, mitochondrial (UPS1, YLR193C, Q05776); Lysophosphatidic acid:oleoyl-CoA acyltransferase 1 (LOA1, YPR139C, Q06508); Mitochondrial distribution and morphology protein 12 (MDM12, YOL009C, Q92328)

Metabolites:
Coenzyme A; Glycerol 3-phosphate; Pyrophosphate; LPA(16:0/0:0); Cytidine triphosphate; Palmityl-CoA; Dihydroxyacetone phosphate; Cytidine monophosphate; NADPH; NADP; hexadec-2-enoyl-CoA; palmitoyl-CoA; hydron; water; phosphate; PA(16:0/16:1(9Z)); CL(12:0/15:0/15:0/30:0); 1-MLCL(0:0/12:0/15:0/15:0); 2-MLCL(12:0/15:0/15:0/0:0); CDP-DG(12:0/15:0); CDP-DG(15:0/30:0); PA(12:0/15:0); PGP(16:0/16:0); PG(16:0/16:0); Glycerone phosphate